KBase model GCF_001594265.1: Fatty acid biosynthesis
Organism: Aggregatibacter actinomycetemcomitans
29 reactions and 11 genes.
The model file names no subsystems; reactions are grouped by the subsystem or pathway that their identifiers have in BiGG, VMH, KEGG or MetaCyc, so a group may be only a fragment of its pathway.

reaction | equation | compartment | EC | gene rule | PMID
rxn06672_c0: biotin-carboxyl-carrier-protein:carbon-dioxide ligase (ADP-forming) | ATP + H2CO3 + Holo-[carboxylase] <=> ADP + Phosphate + H+ + Carboxybiotin-carboxyl-carrier protein | cytosol | 6.3.4.14 | ACT75_RS07110 and ACT75_RS07105 | -
rxn05324_c0: Dodecanoyl-[acyl-carrier protein]:malonyl-CoA C-acyltransferase(decarboxylating, oxoacyl- and enoyl-reducing) | NADH + 2 H+ + (2E)-Dodecenoyl-[acp] => NAD + Dodecanoyl-ACP | cytosol | 1.3.1.9, 2.3.1.86 | ACT75_RS02290 | -
rxn05345_c0: dodecanoyl-[acyl-carrier-protein]:malonyl-[acyl-carrier-protein] C-acyltransferase (decarboxylating) | Dodecanoyl-ACP + Malonyl-acyl-carrierprotein- => CO2 + 3-oxotetradecanoyl-acp + ACP | cytosol | 2.3.1.179, 2.3.1.180, 2.3.1.41 | ACT75_RS05850 or ACT75_RS07850 | -
rxn05342_c0: (3R)-3-Hydroxytetradecanoyl-[acyl-carrier-protein]:NADP+ oxidoreductase | NADP + HMA <=> NADPH + 3-oxotetradecanoyl-acp | cytosol | 1.1.1.100, 2.3.1.85, 2.3.1.86 | ACT75_RS05860 | -
rxn05458_c0: [Acyl-carrier-protein] acetyltransferase | CoA + H+ + hexadecanoyl-acp <=> Palmitoyl-CoA + ACP | cytosol | - | ACT75_RS05855 | -
rxn05465_c0: Malonyl-CoA:[acyl-carrier-protein] S-malonyltransferase | H+ + Malonyl-CoA + ACP <=> CoA + Malonyl-acyl-carrierprotein- | cytosol | 2.3.1.39, 2.3.1.85, 2.3.1.86 | ACT75_RS05855 | -
rxn05346_c0: butyryl-[acyl-carrier protein]:malonyl-[acyl-carrier-protein] C-acyltransferase (decarboxylating) | Butyryl-ACP + Malonyl-acyl-carrierprotein- => CO2 + 3-Oxohexanoyl-[acp] + ACP | cytosol | 2.3.1.179, 2.3.1.180, 2.3.1.41 | ACT75_RS05850 or ACT75_RS07850 | -
rxn05337_c0: (3R)-3-Hydroxyhexanoyl-[acyl-carrier-protein]:NADP+ oxidoreductase | NADP + D-3-Hydroxyhexanoyl-[acp] <=> NADPH + 3-Oxohexanoyl-[acp] | cytosol | 1.1.1.100, 2.3.1.85, 2.3.1.86 | ACT75_RS05860 | -
rxn05349_c0: acetyl-CoA:[acyl-carrier-protein] S-acetyltransferase | Acetyl-CoA + ACP <=> CoA + Acetyl-ACP | cytosol | 2.3.1.179, 2.3.1.180, 2.3.1.38 | ACT75_RS05850 | -
rxn05347_c0: Acyl-[acyl-carrier-protein]:malonyl-[acyl-carrier-protein] C-acyltransferase (decarboxylating) | Malonyl-acyl-carrierprotein- + Acetyl-ACP => CO2 + Acetoacetyl-ACP + ACP | cytosol | 2.3.1.179, 2.3.1.180, 2.3.1.41 | ACT75_RS05850 or ACT75_RS07850 | -
rxn05339_c0: (3R)-3-Hydroxybutanoyl-[acyl-carrier protein]:NADP+ oxidoreductase | NADP + (R)-3-Hydroxybutanoyl-[acyl-carrier protein] <=> NADPH + Acetoacetyl-ACP | cytosol | 1.1.1.100, 2.3.1.85, 2.3.1.86 | ACT75_RS05860 | -
rxn09436_c0: fatty-acyl-ACP synthase (n-C14:0ACP), mitochondrial | H2O + 2 NADP + CO2 + Myristoyl-ACP + ACP => 2 NADPH + 2 H+ + Dodecanoyl-ACP + Malonyl-acyl-carrierprotein- | cytosol | - | - | -
rxn05350_c0: hexanoyl-[acyl-carrier protein]:malonyl-[acyl-carrier-protein] C-acyltransferase (decarboxylating) | H+ + Hexanoyl-ACP + Malonyl-acyl-carrierprotein- => CO2 + 3-oxooctanoyl-acp + ACP | cytosol | 2.3.1.179, 2.3.1.180, 2.3.1.41 | ACT75_RS05850 or ACT75_RS07850 | -
rxn05341_c0: (3R)-3-Hydroxyoctanoyl-[acyl-carrier-protein]:NADP+ oxidoreductase | NADP + (R)-3-Hydroxyoctanoyl-[acyl-carrier protein] <=> NADPH + H+ + 3-oxooctanoyl-acp | cytosol | 1.1.1.100, 2.3.1.85, 2.3.1.86 | ACT75_RS05860 | -
rxn05348_c0: Decanoyl-[acyl-carrier protein]:malonyl-[acyl-carrier-protein] C-acyltransferase (decarboxylating) | Decanoyl-ACP + Malonyl-acyl-carrierprotein- => CO2 + 3-oxododecanoyl-acp + ACP | cytosol | 2.3.1.179, 2.3.1.180, 2.3.1.41 | ACT75_RS05850 or ACT75_RS07850 | -
rxn05340_c0: (3R)-3-Hydroxydodecanoyl-[acyl-carrier-protein]:NADP+ oxidoreductase | NADP + D-3-Hydroxydodecanoyl-[acp] <=> NADPH + 3-oxododecanoyl-acp | cytosol | 1.1.1.100, 2.3.1.85, 2.3.1.86 | ACT75_RS05860 | -
rxn05344_c0: Tetradecanoyl-[acyl-carrier protein]:malonyl-[acyl-carrier-protein] C-acyltransferase (decarboxylating) | Myristoyl-ACP + Malonyl-acyl-carrierprotein- => CO2 + 3-oxohexadecanoyl-acp + ACP | cytosol | 2.3.1.179, 2.3.1.180, 2.3.1.41 | ACT75_RS05850 or ACT75_RS07850 | -
rxn05336_c0: (3R)-3-Hydroxypalmitoyl-[acyl-carrier-protein]:NADP+ oxidoreductase | NADP + R-3-hydroxypalmitoyl-acyl-carrierprotein- <=> NADPH + 3-oxohexadecanoyl-acp | cytosol | 1.1.1.100, 2.3.1.85, 2.3.1.86 | ACT75_RS05860 | -
rxn05343_c0: Octanoyl-[acyl-carrier protein]:malonyl-[acyl-carrier-protein] C-acyltransferase (decarboxylating) | Octanoyl-ACP + Malonyl-acyl-carrierprotein- => CO2 + 3-oxodecanoyl-acp + ACP | cytosol | 2.3.1.179, 2.3.1.180, 2.3.1.41 | ACT75_RS05850 or ACT75_RS07850 | -
rxn05338_c0: (3R)-3-Hydroxydecanoyl-[acyl-carrier-protein]:NADP+ oxidoreductase | NADP + (R)-3-Hydroxydecanoyl-[acyl-carrier protein] <=> NADPH + H+ + 3-oxodecanoyl-acp | cytosol | 1.1.1.100, 2.3.1.85, 2.3.1.86 | ACT75_RS05860 | -
rxn05327_c0: Decanoyl-[acyl-carrier protein]:malonyl-CoA C-acyltransferase(decarboxylating, oxoacyl- and enoyl-reducing) | NADH + 2 H+ + (2E)-Decenoyl-[acp] => NAD + Decanoyl-ACP | cytosol | 1.3.1.9, 2.3.1.86 | ACT75_RS02290 | -
rxn05322_c0: Butyryl-[acyl-carrier protein]:malonyl-CoA C-acyltransferase(decarboxylating, oxoacyl- and enoyl-reducing) | NADH + 2 H+ + But-2-enoyl-[acyl-carrier protein] => NAD + Butyryl-ACP | cytosol | 1.3.1.9, 2.3.1.86 | ACT75_RS02290 | -
rxn07579_c0: rxn07579 | NADH + H+ + (2E)-Octadecenoyl-[acp] <=> NAD + Stearoyl-[acyl-carrier protein] | cytosol | 1.3.1.-, 1.3.1.9 | ACT75_RS02290 | -
rxn09450_c0: fatty-acid--CoA ligase (hexadecenoate), peroxisomal | ATP + CoA + hexadecenoate => PPi + AMP + Hexadecenoyl-CoA | cytosol | - | ACT75_RS11115 and ACT75_RS11120 and ACT75_RS08655 and ACT75_RS00200 | -
rxn05325_c0: Octanoyl-[acyl-carrier protein]:malonyl-CoA C-acyltransferase(decarboxylating, oxoacyl- and enoyl-reducing) | NADH + H+ + (2E)-Octenoyl-[acp] => NAD + Octanoyl-ACP | cytosol | 1.3.1.9, 2.3.1.86 | ACT75_RS02290 | -
rxn00947_c0: Palmitate:CoA ligase (AMP-forming) | ATP + CoA + Palmitate => PPi + AMP + H+ + Palmitoyl-CoA | cytosol | 6.2.1.3 | ACT75_RS11115 and ACT75_RS11120 and ACT75_RS08655 and ACT75_RS00200 | -
rxn05328_c0: Hexadecanoyl-[acyl-carrier protein]:malonyl-CoA C-acyltransferase(decarboxylating, oxoacyl- and enoyl-reducing) | NADH + H+ + (2E)-Hexadecenoyl-[acp] => NAD + hexadecanoyl-acp | cytosol | 1.3.1.9, 2.3.1.86 | ACT75_RS02290 | -
rxn05323_c0: Tetradecanoyl-[acyl-carrier protein]:malonyl-CoA C-acyltransferase(decarboxylating, oxoacyl- and enoyl-reducing) | NADH + 2 H+ + (2E)-Tetradecenoyl-[acp] => NAD + Myristoyl-ACP | cytosol | 1.3.1.9, 2.3.1.86 | ACT75_RS02290 | -
rxn05326_c0: Hexanoyl-[acyl-carrier protein]:malonyl-CoA C-acyltransferase(decarboxylating, oxoacyl- and enoyl-reducing) | NADH + H+ + (2E)-Hexenoyl-[acp] => NAD + Hexanoyl-ACP | cytosol | 1.3.1.9, 2.3.1.86 | ACT75_RS02290 | -

Genes: ACT75_RS05850, ACT75_RS07850, ACT75_RS07110, ACT75_RS07105, ACT75_RS02290, ACT75_RS05855, ACT75_RS05860, ACT75_RS11115, ACT75_RS11120, ACT75_RS08655, ACT75_RS00200